# Pantothenate and CoA biosynthesis - Streptococcus pneumoniae Taiwan19F-14 (serotype 19F)
KEGG pathway snt00770
Organism: Streptococcus pneumoniae Taiwan19F-14 (serotype 19F) (Prokaryotes > Bacteria > Bacilli > Streptococcus)
Projected from a reference pathway through KEGG orthologs, so not all of it need apply to this organism.
Class: Metabolism > Metabolism of cofactors and vitamins

Coenzyme A biosynthesis, pantothenate => CoA (module M00120, complete in this genome):
Step 1: Pantothenate => D-4'-Phosphopantothenate. ATP + Pantothenate <=> ADP + D-4'-Phosphopantothenate (R03018, EC 2.7.1.33). Catalysed by type I pantothenate kinase: coaA (SPT_1364).
Step 2: D-4'-Phosphopantothenate => (R)-4'-Phosphopantothenoyl-L-cysteine. CTP + D-4'-Phosphopantothenate + L-Cysteine <=> CMP + Diphosphate + (R)-4'-Phosphopantothenoyl-L-cysteine (R04231, EC 6.3.2.5). Catalysed by phosphopantothenate---cysteine ligase (CTP): coaB (SPT_0998).
Step 3: (R)-4'-Phosphopantothenoyl-L-cysteine => Pantetheine 4'-phosphate. (R)-4'-Phosphopantothenoyl-L-cysteine <=> Pantetheine 4'-phosphate + CO2 (R03269, EC 4.1.1.36). Catalysed by phosphopantothenoylcysteine decarboxylase: coaC (SPT_0997).
Step 4: Pantetheine 4'-phosphate <=> Dephospho-CoA. ATP + Pantetheine 4'-phosphate <=> Diphosphate + Dephospho-CoA (R03035, EC 2.7.7.3). Catalysed by pantetheine-phosphate adenylyltransferase: coaD (SPT_1948).
Step 5: Dephospho-CoA => CoA. ATP + Dephospho-CoA <=> ADP + CoA (R00130, EC 2.7.1.24). Catalysed by dephospho-CoA kinase: coaE (SPT_1232).

Further reactions:
* L-Valine <=> 3-Methyl-2-oxobutanoic acid. L-Valine + 2-Oxoglutarate <=> 3-Methyl-2-oxobutanoic acid + L-Glutamate (R01214, EC 2.6.1.42). Catalysed by branched-chain amino acid aminotransferase: ilvE (SPT_1348).
* CoA + Apo-[acyl-carrier protein] => Acyl-carrier protein + Adenosine 3',5'-bisphosphate. CoA + Apo-[acyl-carrier protein] <=> Adenosine 3',5'-bisphosphate + Acyl-carrier protein (R01625, EC 2.7.8.7). Catalysed by holo-[acyl-carrier protein] synthase: acpS (SPT_1637).
* Pyruvate => (S)-2-Acetolactate. (S)-2-Acetolactate + CO2 <=> 2 Pyruvate (R00226, EC 2.2.1.6). Catalysed by acetolactate synthase I/II/III large subunit: ilvB (SPT_0481); acetolactate synthase I/III small subunit: ilvN (SPT_0482).
* (S)-2-Acetolactate => (R)-2,3-Dihydroxy-3-methylbutanoate. (R)-2,3-Dihydroxy-3-methylbutanoate + NADP+ <=> (S)-2-Acetolactate + NADPH + H+ (R04439, EC 1.1.1.86). Catalysed by ketol-acid reductoisomerase: ilvC (SPT_0483).
* (R)-2,3-Dihydroxy-3-methylbutanoate => 3-Methyl-2-oxobutanoic acid. (R)-2,3-Dihydroxy-3-methylbutanoate <=> 3-Methyl-2-oxobutanoic acid + H2O (R04441, EC 4.2.1.9). Catalysed by dihydroxy-acid dehydratase: ilvD (SPT_2138).
* Pantetheine => Pantetheine 4'-phosphate. ATP + Pantetheine <=> ADP + Pantetheine 4'-phosphate (R02971, EC 2.7.1.33). Catalysed by type I pantothenate kinase: coaA.
* N-((R)-Pantothenoyl)-L-cysteine => (R)-4'-Phosphopantothenoyl-L-cysteine. ATP + N-((R)-Pantothenoyl)-L-cysteine <=> ADP + (R)-4'-Phosphopantothenoyl-L-cysteine (R04391, EC 2.7.1.33). Catalysed by type I pantothenate kinase: coaA.

Modules complete in this genome:
* Valine/isoleucine biosynthesis, pyruvate => valine / 2-oxobutanoate => isoleucine (M00019)
* Coenzyme A biosynthesis, pantothenate => CoA (M00120)
